One subsystem of Gut microbiome atlas model msp_0043, a genome-scale metabolic model of Bacteroides coprocola (metagenomic species pangenome msp_0043): 23 reactions.
The model file names no subsystems; reactions are grouped by the subsystem or pathway that their identifiers have in BiGG, VMH, KEGG or MetaCyc, so a group may be only a fragment of its pathway.

1. Acetate:CoA ligase (ADP-forming), EC 6.2.1.13
   ATP + CoA + Acetate ⇌ ADP + Phosphate + Acetyl-CoA  (cytosol)

2. acetyl-CoA:enzyme N6-(dihydrolipoyl)lysine S-acetyltransferase, EC 2.3.1.12
   Acetyl-CoA + Dihydrolipoamide ⇌ CoA + S-Acetyldihydrolipoamide  (cytosol)

3. Acetate:CoA ligase (AMP-forming), EC 6.2.1.1
   ATP + CoA + Acetate + H+ → PPi + AMP + Acetyl-CoA  (cytosol)

4. ATP:oxaloacetate carboxy-lyase (transphosphorylating), EC 4.1.1.49
   ATP + Oxaloacetate + H+ → ADP + CO2 + Phosphoenolpyruvate  (cytosol)

5. ATP:pyruvate O2-phosphotransferase, EC 2.7.1.40
   ADP + Phosphoenolpyruvate → ATP + Pyruvate  (cytosol)

6. pyruvate:thiamin diphosphate acetaldehydetransferase, EC 1.2.4.1, 2.2.1.6, 4.1.1.1
   Pyruvate + TPP + H+ → CO2 + 2-Hydroxyethyl-ThPP  (cytosol)

7. (S)-Lactate:NAD+ oxidoreductase, EC 1.1.1.27
   NADH + Pyruvate + H+ → NAD + L-Lactate  (cytosol)

8. pyruvate:ferredoxin 2-oxidoreductase (CoA-acetylating), EC 1.2.7.1
   CoA + Pyruvate + 2 Oxidizedferredoxin → CO2 + Acetyl-CoA + 2 H+ + 2 Reducedferredoxin  (cytosol)

9. 2-Phospho-D-glycerate hydro-lyase, EC 4.2.1.11
   2-Phospho-D-glycerate ⇌ H2O + Phosphoenolpyruvate  (cytosol)

10. Ethanol:NADP+ oxidoreductase, EC 1.1.1.2, 1.1.1.71
   NADP + Ethanol ⇌ NADPH + H+ + Acetaldehyde  (cytosol)

11. Ethanol:NAD+ oxidoreductase, EC 1.1.1.1, 1.1.1.71
   NAD + Ethanol ⇌ NADH + H+ + Acetaldehyde  (cytosol)

12. alpha-D-Glucose 1-phosphate 1,6-phosphomutase, EC 5.4.2.2, 5.4.2.5
   Glucose-1-phosphate ⇌ D-glucose-6-phosphate  (cytosol)

13. alpha-D-Glucose 6-phosphate ketol-isomerase, EC 5.1.3.15, 5.3.1.9
   D-glucose-6-phosphate ⇌ beta-D-Glucose 6-phosphate  (cytosol)

14. beta-D-Glucose 6-phosphate ketol-isomerase, EC 5.3.1.9
   beta-D-Glucose 6-phosphate ⇌ D-fructose-6-phosphate  (cytosol)

15. D-Glyceraldehyde-3-phosphate ketol-isomerase, EC 5.3.1.1
   Glyceraldehyde3-phosphate ⇌ Glycerone-phosphate  (cytosol)

16. D-Glyceraldehyde-3-phosphate:NAD+ oxidoreductase(phosphorylating), EC 1.2.1.12, 1.2.1.13, 1.2.1.59
   NAD + Phosphate + Glyceraldehyde3-phosphate ⇌ NADH + 1,3-Bisphospho-D-glycerate  (cytosol)

17. ATP:3-phospho-D-glycerate 1-phosphotransferase, EC 2.7.2.3
   ADP + 1,3-Bisphospho-D-glycerate → ATP + H+ + 3-Phosphoglycerate  (cytosol)

18. 2-Phospho-D-glycerate 2,3-phosphomutase, EC 5.4.2.1, 5.4.2.4
   2-Phospho-D-glycerate ⇌ 3-Phosphoglycerate  (cytosol)

19. alpha-D-Glucose 1-epimerase, EC 5.1.3.3
   D-Glucose ⇌ beta-D-Glucose  (cytosol)

20. ATP:D-glucose 6-phosphotransferase, EC 2.7.1.1, 2.7.1.2
   ATP + beta-D-Glucose → ADP + beta-D-Glucose 6-phosphate  (cytosol)

21. Arbutin 6-phosphate glucohydrolase, EC 3.2.1.86
   H2O + Arbutin-6P → Quinol + beta-D-Glucose 6-phosphate  (cytosol)

22. Salicin 6-phosphate glucohydrolase, EC 3.2.1.86
   H2O + Salicin-6P → beta-D-Glucose 6-phosphate + Saligenin  (cytosol)

23. Protein-N(pai)-phosphohistidine:sugar N(pai)-phosphotransferase, EC 2.7.1.69
   D-Glucose + H+ + Protein N-pros-phosphohistidine → D-glucose-6-phosphate + Protein histidine  (cytosol)

Subsystem: Glycolysis / Gluconeogenesis